One subsystem of blankName (saracardoso/Metabolic_Models), a genome-scale metabolic model of Homo sapiens: 21 reactions and 45 genes.

1. MAR00153, EC 6.2.1.17, 6.2.1.1, 3.1.2.2
   ATP + CoA + propanoate → AMP + PPi + propanoyl-CoA  (cytosol)
   Genes: ACSS3 or ACSS2 or ACSS1
   Evidence: PMID 11013297, 11013297, 10843999, 11150295, 1924964, 2009071, 7341659

2. MAR04331, EC 6.2.1.17, 6.2.1.1
   AMP + H+ + propanoyl-CoA ⇌ CoA + propinol adenylate  (cytosol)
   Genes: ACSS3 or ACSS2 or ACSS1
   Evidence: PMID 10843999, 1924964, 2009071, 2884217, 7341659

3. MAR08078
   H2O + OAA + propanoyl-CoA → 2-methylcitrate + CoA + H+  (cytosol)

4. MAR03800, EC 1.2.7.2
   2-oxobutyrate + CoA + NAD+ → CO2 + NADH + propanoyl-CoA  (mitochondria)
   Genes: BCKDHB and DLD and DBT and BCKDHA
   Evidence: PMID 2649080, 283398, 3718468, 9381974

5. MAR03212, EC 1.3.99.3
   FAD + propanoyl-CoA → acrylyl-CoA + FADH2  (mitochondria)
   Genes: ACAD10 or ACADM or ACADS or ACAD8 or ACAD9 or ACADSB or ACAD11 Closed in the default model.

6. MAR03797, EC 6.2.1.17
   AMP + PPi + propanoyl-CoA ⇌ ATP + CoA + propanoate  (mitochondria)
   Genes: ACSS3 or ACSS2 or ACSS1
   Evidence: PMID 10843999, 11150295, 1924964, 2009071, 7341659

7. MAR04460, EC 6.2.1.1, 6.2.1.17
   ATP + H+ + propanoate ⇌ PPi + propinol adenylate  (mitochondria)
   Genes: ACSS3 or ACSS2 or ACSS1
   Evidence: PMID 10843999, 1924964, 2009071, 2884217, 7341659

8. Formation of 2-Methyl-3-Oxo-Valeryl Coa, EC 2.3.1.9
   2 propanoyl-CoA ⇌ CoA + 2-Methyl-3-Oxo-Valeryl Coenzyme A  (mitochondria)
   Genes: ACAT1

9. Formation of 2-Methyl-3-Oxo-Valerate
   H2O + 2-Methyl-3-Oxo-Valeryl Coenzyme A → CoA + H+ + 2-Methyl-3-Oxo-Valerate  (mitochondria)

10. MAR04105, EC 4.1.1.9
   H+ + malonyl-CoA → acetyl-CoA + CO2  (cytosol)
   Genes: MLYCD
   Evidence: PMID 101148, 10455107, 15003260, 4180063, 4731972, 5578610, 9869665

11. MAR04106, EC 4.1.1.9
   H+ + malonyl-CoA → acetyl-CoA + CO2  (mitochondria)
   Genes: MLYCD
   Evidence: PMID 101148, 10455107, 15003260, 4180063, 4731972, 5578610, 9869665

12. MAR04107, EC 4.1.1.9
   H+ + malonyl-CoA → acetyl-CoA + CO2  (peroxisome)
   Genes: MLYCD
   Evidence: PMID 101148, 10455107, 15003260, 4180063, 4731972, 5578610, 9869665

13. MAR04459, EC 6.2.1.1, 6.2.1.17
   ATP + H+ + propanoate → PPi + propinol adenylate  (cytosol)
   Genes: ACSS3 or ACSS2 or ACSS1
   Evidence: PMID 10843999, 1924964, 2009071, 2884217, 7341659

14. MAR04464, EC 4.1.1.4
   acetoacetate + H+ → acetone + CO2  (mitochondria)
   Evidence: PMID 4076528, 4624981, 963888

15. MAR04741, EC 3.1.2.4
   3-hydroxypropionyl-CoA + H2O → CoA + H+ + hydracrylate  (mitochondria)
   Genes: HIBCH
   Evidence: PMID 10989434, 8188708, 8824301

16. MAR04497, EC 1.1.1.59
   hydracrylate + NAD+ → 3-oxopropanoate + H+ + NADH  (mitochondria)
   Genes: DHCR24
   Evidence: PMID 13672942

17. MAR04282, EC 1.2.1.18, 1.2.1.27
   3-oxopropanoate + CoA + NAD+ → acetyl-CoA + CO2 + NADH  (mitochondria)
   Genes: ALDH6A1
   Evidence: PMID 10989432, 1527093, 2768248, 4285894 Closed in the default model.

18. MAR09803
   2 H+ + malonyl-CoA + NADPH → H2O + NADP+ + 3-oxopropionyl-CoA  (mitochondria) Closed in the default model.

19. MAR09804, EC 1.1.1.-
   3-hydroxypropionyl-CoA + NADP+ → H+ + NADPH + 3-oxopropionyl-CoA  (mitochondria)
   Genes: HSD17B14 or HSD3B7 or DHRS2 or HTATIP2 or RDH10 or MDH1B or RDH12 or CBR4 or CTBP1 or RDH13 or BDH2 or HSD11B1L or SDR9C7 or SDR16C5 or HSD11B2 or SDR42E2 or SDR42E1 or WWOX or AKR1C1 or ADH5 or AKR1B10 or HSD17B11 or AKR1C4 or HSD17B8 or AKR1B15 or RDH14 Closed in the default model.

20. Acetate Coenzyme A Ligase (ADP-Forming), EC 6.2.1.13
   ATP + CoA + propanoate → ADP + Pi + propanoyl-CoA  (cytosol)
   Genes: ACSS2
   Evidence: PMID 10843999

21. Formation of 2-Methyl-3-Hydroxy-Valerate
   H+ + NADH + 2-Methyl-3-Oxo-Valerate ⇌ NAD+ + 2-Methyl-3-Hydroxy-Valerate  (cytosol)

Genes: ACSS3, ACSS2, ACSS1, ACAD10, ACADM, ACADS, ACAD8, ACAD9, ACADSB, ACAD11, BCKDHB, DLD, DBT, BCKDHA, MLYCD, ALDH6A1, DHCR24, HIBCH, HSD17B14, HSD3B7, DHRS2, HTATIP2, RDH10, MDH1B, RDH12, CBR4, CTBP1, RDH13, BDH2, HSD11B1L, SDR9C7, SDR16C5, HSD11B2, SDR42E2, SDR42E1, WWOX, AKR1C1, ADH5, AKR1B10, HSD17B11, AKR1C4, HSD17B8, AKR1B15, RDH14, ACAT1

Subsystem: Propanoate metabolism